A KEGG organism pathway
Organism: Geobacillus sp. 12AMOR1 (Prokaryotes > Bacteria > Bacilli > Geobacillus)
Projected from a reference pathway through KEGG orthologs, so not all of it need apply to this organism.

Reactions:
2-Hydroxymuconate <=> gamma-Oxalocrotonate (R03966, EC 5.3.2.6). Catalysed by 4-oxalocrotonate tautomerase: ywhB (GARCT_03392).
2-Hydroxy-5-methyl-cis,cis-muconate <=> 2-Oxo-5-methyl-cis-muconate (R05389, EC 5.3.2.6). Catalysed by 4-oxalocrotonate tautomerase: ywhB.
1-Hydroxymethylnaphthalene => 1-Naphthaldehyde. 1-Hydroxymethylnaphthalene + NAD+ <=> 1-Naphthaldehyde + NADH + H+ (R06917, EC 1.1.1.1). Catalysed by S-(hydroxymethyl)glutathione dehydrogenase / alcohol dehydrogenase: fdhA (GARCT_00951); alcohol dehydrogenase, propanol-preferring: GARCT_00705.
(2-Naphthyl)methanol => 2-Naphthaldehyde. (2-Naphthyl)methanol + NAD+ <=> 2-Naphthaldehyde + NADH + H+ (R06927, EC 1.1.1.1). Catalysed by S-(hydroxymethyl)glutathione dehydrogenase / alcohol dehydrogenase: fdhA; alcohol dehydrogenase, propanol-preferring: GARCT_00705.

This pathway is Degradation of aromatic compounds - Geobacillus sp. 12AMOR1.
KEGG pathway gea01220
Class: Pathway map
